Glycerophospholipid metabolism in Escherichia coli O104 H4 str GOS2 (part 1 of 2)
Subsystem of AGORA2 Escherichia coli O104 H4 str GOS2, a genome-scale metabolic model of Escherichia coli O104 H4 str GOS2, version 2.01. It holds 205 reactions and 75 genes.

reaction | equation | compartment | EC | gene rule | PMID
AAGPH: 2-Acyl-1-(1-alkenyl)-sn-glycero-3-phosphate hydrolase | 2-Acyl-1-(1-Alkenyl)-Sn-Glycero-3-Phosphate + H2O <=> 1-Alkenyl-2-acylglycerol + 2 H+ + phosphate | cytosol | - | WP_001299673.1 | -
AAGCPT: CDPcholine:1-alkenyl-2-acylglycerol cholinephosphotransferase | 1-Alkenyl-2-acylglycerol + CDPcholine <=> Choline plasmalogen + CMP + H+ | cytosol | - | WP_001297350.1 | -
AGPAT: Acetyl-CoA:1-alkyl-sn-glycero-3-phosphate 2-O-acetyltransferase | 1-alkyl-sn-glycerol 3-phosphate(1-) + Acetyl-CoA + H+ <=> 2-Acetyl-1-alkyl-sn-glycero-3-phosphate + CoA | cytosol | - | WP_000989416.1 or IQC_RS0126415 | -
AIHPDCOATA: 14-methyl-hexa-decanoyl-ACP[acyl-carrier-protein] transferase | 14-methyl-hexa-decanoyl-ACP + CoA <=> acyl carrier protein + fa12coa,Anteiso-C17:0 CoA Anteisoheptadecanoyl-CoA | cytosol | 2.3.1.180 | IQC_RS0119230 or WP_000191371.1 | -
2MBCOATA: 2-methylbutanoyl-CoA[acyl-carrier-protein] transferase | 2-methylbutanoyl-CoA(4-) + acyl carrier protein <=> 2-methylbutanoyl-ACP,2-methylbutyryl-ACP + CoA | cytosol | 2.3.1.180 | IQC_RS0119230 or WP_000191371.1 | -
AIPDCOATA: 12-methyl-tetra-decanoyl-ACP[acyl-carrier-protein] transferase | 12-methyl-tetra-decanoyl-ACP + CoA <=> acyl carrier protein + fa4coa,Anteiso-C15:0 CoA Anteisopentadecanoyl-CoA | cytosol | 2.3.1.180 | WP_000191371.1 or IQC_RS0119230 | -
IBCOATA: 2-methylpropionyl-CoA[acyl-carrier-protein] transferase | acyl carrier protein + isobutyryl-CoA(4-) <=> 2-methylpropionyl-ACP,isobutyryl-ACP + CoA | cytosol | 2.3.1.180 | IQC_RS0119230 or WP_000191371.1 | -
IHDCOATA: 14-methyl-pentadecanoyl-ACP[acyl-carrier-protein] transferase | 14-methyl-pentadecanoyl-ACP + CoA <=> acyl carrier protein + fa6coa,Iso-C16:0 CoA Isohexadecanoyl-CoA | cytosol | 2.3.1.180 | IQC_RS0119230 or WP_000191371.1 | -
IHPDCOATA: 15-methyl-hexa-decanoyl-ACP[acyl-carrier-protein] transferase | 15-methyl-hexa-decanoyl-ACP + CoA <=> acyl carrier protein + fa11coa, Iso-C17:0 CoA Isoheptadecanoyl-CoA | cytosol | 2.3.1.180 | WP_000191371.1 or IQC_RS0119230 | -
IPDCOATA: 13-methyl-tetra-decanoyl-ACP[acyl-carrier-protein] transferase | 13-methyl-tetra-decanoyl-ACP + CoA <=> acyl carrier protein + fa3coa,Iso-C15:0 CoA Isopentadecanoyl-CoA | cytosol | 2.3.1.180 | IQC_RS0119230 or WP_000191371.1 | -
ITDCOATA: 12-methyl-tridecanoyl-ACP[acyl-carrier-protein] transferase | 12-methyl-tridecanoyl-ACP + CoA <=> acyl carrier protein + fa1coa,Iso-C14:0 CoA Isotetradecanoyl-CoA | cytosol | 2.3.1.180 | WP_000191371.1 or IQC_RS0119230 | -
IVCOATA: 3-methylbutanoyl-CoA[acyl-carrier-protein] transferase | acyl carrier protein + Isovaleryl-CoA <=> 3-methylbutanoyl-ACP,isovaleryl-ACP + CoA | cytosol | 2.3.1.180 | WP_000191371.1 or IQC_RS0119230 | -
PMTCOATA: hexadecanoyl-ACP[acyl-carrier-protein] transferase | CoA + Palmitoyl-ACP (n-C16:0ACP) <=> acyl carrier protein + Palmitoyl-CoA (n-C16:0CoA) | cytosol | 2.3.1.180 | WP_000191371.1 or IQC_RS0119230 | -
STCOATA: stearyl-ACP[acyl-carrier-protein] transferase | CoA + Octadecanoyl-ACP (n-C18:0ACP) <=> acyl carrier protein + Stearoyl-CoA (n-C18:0CoA) | cytosol | 2.3.1.180 | WP_000191371.1 or IQC_RS0119230 | -
TDCOATA: tetradecanoyl-ACP[acyl-carrier-protein] transferase | CoA + Myristoyl-ACP (n-C14:0ACP) <=> acyl carrier protein + Tetradecanoyl-CoA (n-C14:0CoA) | cytosol | 2.3.1.180 | WP_000191371.1 or IQC_RS0119230 | -
ACOAAGPAT140: myristoyl-1-acylglycerol-3-phosphate O-acyltransferase | 1-tetradecanoyl-sn-glycerol 3-phosphate + Tetradecanoyl-CoA (n-C14:0CoA) => CoA + 1,2-ditetradecanoyl-sn-glycerol 3-phosphate | cytosol | 2.3.1.51 | IQC_RS0101505 or WP_000965703.1 | -
DASYN140: CDP-diacylglycerol synthetase (n-C14:0) | CTP + H+ + 1,2-ditetradecanoyl-sn-glycerol 3-phosphate => CDP-1,2-ditetradecanoylglycerol + Diphosphate | cytosol | 2.7.7.41 | IQC_RS0125815 or IQC_RS0103285 or WP_000922446.1 | -
CDAPPA140: CDP-Diacylglycerol pyrophostatase (n-C14:0) | CDP-1,2-ditetradecanoylglycerol + H2O => CMP + 2 H+ + 1,2-ditetradecanoyl-sn-glycerol 3-phosphate | cytosol | 3.6.1.26 | IQC_RS0122150 or WP_000708998.1 | -
PGSA140: Phosphatidylglycerol synthase (n-C14:0) | CDP-1,2-ditetradecanoylglycerol + Glycerol 3-phosphate => CMP + H+ + Phosphatidylglycerophosphate (ditetradecanoyl, n-C14:0) | cytosol | 2.7.8.5 | IQC_RS0125820 or IQC_RS0114050 or WP_001160187.1 | -
PGPP140: phosphatidylglycerol phosphate phosphatase (n-C14:0) | H2O + Phosphatidylglycerophosphate (ditetradecanoyl, n-C14:0) => Phosphatidylglycerol (ditetradecanoyl, n-C14:0) + phosphate | cytosol | 3.1.3.27 | (IQC_RS0111550 or WP_000154044.1) or IQC_RS0114670 | -
CLPNS140: myristoyl-cardiolipin synthase | 2 Phosphatidylglycerol (ditetradecanoyl, n-C14:0) <=> cardiolipin (tetratetradecanoyl, n-C14:0) + Glycerol | cytosol | 2.7.8.- | IQC_RS0102160 or IQC_RS0113620 | -
CLPNS160: palmitoyl-cardiolipin synthase | 2 Phosphatidylglycerol (dihexadecanoyl, n-C16:0) <=> cardiolipin (tetrahexadecanoyl, n-C16:0) + Glycerol | cytosol | 2.7.8.- | IQC_RS0102160 or IQC_RS0113620 | -
CLPNS180: stearoyl-cardiolipin synthase | 2 Phosphatidylglycerol (dioctadecanoyl, n-C18:0) <=> cardiolipin (tetraoctadecanoyl, n-C18:0) + Glycerol | cytosol | 2.7.8.- | IQC_RS0102160 or IQC_RS0113620 | -
CLPNSAI15: anteisopentadecanoyl-cardiolipin synthase | 2 Phosphatidylglycerol (12-methyl-tetradecanoyl, anteiso-C15) <=> cardiolipin (12-methyl-tetradecanoyl, anteiso-C15) + Glycerol | cytosol | 2.7.8.- | IQC_RS0113620 or IQC_RS0102160 | -
CLPNSAI17: anteisoheptadecanoyl-cardiolipin synthase | 2 Phosphatidylglycerol (14-methyl-hexadecanoyl, anteiso-C17) <=> cardiolipin (14-methyl-hexadecanoyl, anteiso-C17) + Glycerol | cytosol | 2.7.8.- | IQC_RS0113620 or IQC_RS0102160 | -
CLPNSI14: isotetradecanoyl-cardiolipin synthase | 2 Phosphatidylglycerol (12-methyltridecanoyl, iso-C14) <=> cardiolipin (12-methyl-tridecanoyl, iso-C14) + Glycerol | cytosol | 2.7.8.- | IQC_RS0102160 or IQC_RS0113620 | -
CLPNSI15: isopentadecanoyl-cardiolipin synthase | 2 Phosphatidylglycerol (13-methyltetradecanoyl, iso-C15) <=> cardiolipin (13-methyl-tetradecanoyl, iso-C15) + Glycerol | cytosol | 2.7.8.- | IQC_RS0113620 or IQC_RS0102160 | -
CLPNSI16: isohexadecanoyl-cardiolipin synthase | 2 Phosphatidylglycerol (14-methylpentadecanoyl, iso-C16) <=> cardiolipin (14-methyl-pentadecanoyl, iso-C16) + Glycerol | cytosol | 2.7.8.- | IQC_RS0113620 or IQC_RS0102160 | -
CLPNSI17: isoheptadecanoyl-cardiolipin synthase | 2 Phosphatidylglycerol (15-methyl-hexadecanoyl, iso-C17) <=> cardiolipin (15-methyl-hexadecanoyl, iso-C17) + Glycerol | cytosol | 2.7.8.- | IQC_RS0113620 or IQC_RS0102160 | -
GLYCDx: Glycerol dehydrogenase | Glycerol + NAD+ => glycerone + H+ + NADH | cytosol | 1.1.1.6 | (IQC_RS0114800 or IQC_RS0113080 or WP_000349589.1) or (IQC_RS0113080 or WP_000349589.1 or IQC_RS0114800) | -
GLYK: Glycerol Kinase | ATP + Glycerol => ADP + Glycerol 3-phosphate + H+ | cytosol | 2.7.1.30 | WP_000136788.1 or IQC_RS0122190 | -
G3PAT120: glycerol-3-phosphate acyltransferase (C12:0) | Dodecanoyl-ACP (n-C12:0ACP) + Glycerol 3-phosphate => 1-acyl-sn-glycerol 3-phosphate(2-) + acyl carrier protein | cytosol | 2.3.1.15 | (IQC_RS0100270 or WP_001272796.1) or (IQC_RS0109095 and IQC_RS0119220) | -
AGPAT120: 1-tetradecanoyl-sn-glycerol 3-phosphate O-acyltransferase (n-C12:0) | 1-acyl-sn-glycerol 3-phosphate(2-) + Dodecanoyl-ACP (n-C12:0ACP) => acyl carrier protein + 1,2-didodecanoyl-sn-glycerol 3-phosphate | cytosol | 2.3.1.51 | WP_000965703.1 or IQC_RS0101505 | -
DASYN120: CDP-diacylglycerol synthetase (n-C12:0) | CTP + H+ + 1,2-didodecanoyl-sn-glycerol 3-phosphate => CDP-1,2-didodecanoylglycerol + Diphosphate | cytosol | 2.7.7.41 | IQC_RS0125815 or WP_000922446.1 or IQC_RS0103285 | -
CDAPPA120: CDP-Diacylglycerol pyrophostatase (n-C12:0) | CDP-1,2-didodecanoylglycerol + H2O => CMP + 2 H+ + 1,2-didodecanoyl-sn-glycerol 3-phosphate | cytosol | 3.6.1.26 | IQC_RS0122150 or WP_000708998.1 | -
PGSA120: Phosphatidylglycerol synthase (n-C12:0) | CDP-1,2-didodecanoylglycerol + Glycerol 3-phosphate => CMP + H+ + Phosphatidylglycerophosphate (didodecanoyl, n-C12:0) | cytosol | 2.7.8.5 | IQC_RS0114050 or WP_001160187.1 or IQC_RS0125820 | -
PGPP120: phosphatidylglycerol phosphate phosphatase (n-C14:0) | H2O + Phosphatidylglycerophosphate (didodecanoyl, n-C12:0) => Phosphatidylglycerol (didodecanoyl, n-C12:0) + phosphate | cytosol | 3.1.3.27 | (WP_000154044.1 or IQC_RS0111550) or IQC_RS0114670 | -
PSSA120: Phosphatidylserine syntase (n-C12:0) | CDP-1,2-didodecanoylglycerol + L-serine => CMP + H+ + phosphatidylserine (didodecanoyl, n-C12:0) | cytosol | 2.7.8.8 | IQC_RS0117180 | -
PSD120: Phosphatidylserine decarboxylase (n-C12:0) | H+ + phosphatidylserine (didodecanoyl, n-C12:0) => CO2 + phosphatidylethanolamine (didodecanoyl, n-C12:0) | cytosol | 4.1.1.65 | IQC_RS0112730 | -
LPLIPAL1A120: Lysophospholipase L1 (2-acylglycerophosphotidate, n-C12:0) | 1-acyl-sn-glycerol 3-phosphate(2-) + H2O => laurate + Glycerol 3-phosphate + H+ | cytosol | 3.1.1.5 | WP_000487654.1 or IQC_RS0100590 | -
G3PAT140: glycerol-3-phosphate acyltransferase (C14:0) | Glycerol 3-phosphate + Myristoyl-ACP (n-C14:0ACP) => 1-tetradecanoyl-sn-glycerol 3-phosphate + acyl carrier protein | cytosol | 2.3.1.15 | (IQC_RS0100270 or WP_001272796.1) or (IQC_RS0119220 and IQC_RS0109095) | -
AGPAT140: 1-tetradecanoyl-sn-glycerol 3-phosphate O-acyltransferase (n-C14:0) | 1-tetradecanoyl-sn-glycerol 3-phosphate + Myristoyl-ACP (n-C14:0ACP) => acyl carrier protein + 1,2-ditetradecanoyl-sn-glycerol 3-phosphate | cytosol | 2.3.1.51 | WP_000965703.1 or IQC_RS0101505 | -
LPLIPAL1A140: Lysophospholipase L1 (2-acylglycerophosphotidate, n-C14:0) | 1-tetradecanoyl-sn-glycerol 3-phosphate + H2O => Glycerol 3-phosphate + H+ + tetradecanoate (n-C14:0) | cytosol | 3.1.1.5 | WP_000487654.1 or IQC_RS0100590 | -
G3PAT141: glycerol-3-phosphate acyltransferase (C14:1) | Glycerol 3-phosphate + cis-tetradec-7-enoyl-[acyl-carrier protein] (n-C14:1) => 1-tetradec-7-enoyl-sn-glycerol 3-phosphate + acyl carrier protein | cytosol | 2.3.1.15 | (IQC_RS0100270 or WP_001272796.1) or (IQC_RS0119220 and IQC_RS0109095) | -
AGPAT141: 1-tetradec-7-enoyl-sn-glycerol 3-phosphate O-acyltransferase (n-C14:1) | 1-tetradec-7-enoyl-sn-glycerol 3-phosphate + cis-tetradec-7-enoyl-[acyl-carrier protein] (n-C14:1) => acyl carrier protein + 1,2-ditetradec-7-enoyl-sn-glycerol 3-phosphate | cytosol | 2.3.1.51 | WP_000965703.1 or IQC_RS0101505 | -
DASYN141: CDP-diacylglycerol synthetase (n-C14:1) | CTP + H+ + 1,2-ditetradec-7-enoyl-sn-glycerol 3-phosphate => CDP-1,2-ditetradec-7-enoylglycerol + Diphosphate | cytosol | 2.7.7.41 | IQC_RS0125815 or WP_000922446.1 or IQC_RS0103285 | -
CDAPPA141: CDP-Diacylglycerol pyrophostatase (n-C14:1) | CDP-1,2-ditetradec-7-enoylglycerol + H2O => CMP + 2 H+ + 1,2-ditetradec-7-enoyl-sn-glycerol 3-phosphate | cytosol | 3.6.1.26 | IQC_RS0122150 or WP_000708998.1 | -
PGSA141: Phosphatidylglycerol synthase (n-C14:1) | CDP-1,2-ditetradec-7-enoylglycerol + Glycerol 3-phosphate => CMP + H+ + Phosphatidylglycerophosphate (ditetradec-7-enoyl, n-C14:1) | cytosol | 2.7.8.5 | IQC_RS0125820 or WP_001160187.1 or IQC_RS0114050 | -
PGPP141: phosphatidylglycerol phosphate phosphatase (n-C14:1) | H2O + Phosphatidylglycerophosphate (ditetradec-7-enoyl, n-C14:1) => Phosphatidylglycerol (ditetradec-7-enoyl, n-C14:1) + phosphate | cytosol | 3.1.3.27 | (IQC_RS0111550 or WP_000154044.1) or IQC_RS0114670 | -
PSSA141: Phosphatidylserine syntase (n-C14:1) | CDP-1,2-ditetradec-7-enoylglycerol + L-serine => CMP + H+ + phosphatidylserine (ditetradec-7-enoyl, n-C14:1) | cytosol | 2.7.8.8 | IQC_RS0117180 | -
PSD141: Phosphatidylserine decarboxylase (n-C14:1) | H+ + phosphatidylserine (ditetradec-7-enoyl, n-C14:1) => CO2 + phosphatidylethanolamine (ditetradec-7-enoyl, n-C14:1) | cytosol | 4.1.1.65 | IQC_RS0112730 | -
LPLIPAL1A141: Lysophospholipase L1 (2-acylglycerophosphotidate, n-C14:1) | 1-tetradec-7-enoyl-sn-glycerol 3-phosphate + H2O => Glycerol 3-phosphate + H+ + tetradecenoate (n-C14:1) | cytosol | 3.1.1.5 | IQC_RS0100590 or WP_000487654.1 | -
G3PAT160: glycerol-3-phosphate acyltransferase (C16:0) | Glycerol 3-phosphate + Palmitoyl-ACP (n-C16:0ACP) => 1-hexadecanoyl-sn-glycerol 3-phosphate + acyl carrier protein | cytosol | 2.3.1.15 | (WP_001272796.1 or IQC_RS0100270) or (IQC_RS0119220 and IQC_RS0109095) | -
ACOAAGPAT160: palmitoyl-1-acylglycerol-3-phosphate O-acyltransferase | 1-hexadecanoyl-sn-glycerol 3-phosphate + Palmitoyl-CoA (n-C16:0CoA) => CoA + 1,2-dihexadecanoyl-sn-glycerol 3-phosphate | cytosol | 2.3.1.51 | IQC_RS0101505 or WP_000965703.1 | -
DASYN160: CDP-diacylglycerol synthetase (n-C16:0) | CTP + H+ + 1,2-dihexadecanoyl-sn-glycerol 3-phosphate => CDP-1,2-dihexadecanoylglycerol + Diphosphate | cytosol | 2.7.7.41 | IQC_RS0125815 or WP_000922446.1 or IQC_RS0103285 | -
CDAPPA160: CDP-Diacylglycerol pyrophostatase (n-C16:0) | CDP-1,2-dihexadecanoylglycerol + H2O => CMP + 2 H+ + 1,2-dihexadecanoyl-sn-glycerol 3-phosphate | cytosol | 3.6.1.26 | IQC_RS0122150 or WP_000708998.1 | -
PGSA160: Phosphatidylglycerol synthase (n-C16:0) | CDP-1,2-dihexadecanoylglycerol + Glycerol 3-phosphate => CMP + H+ + Phosphatidylglycerophosphate (dihexadecanoyl, n-C16:0) | cytosol | 2.7.8.5 | IQC_RS0114050 or WP_001160187.1 or IQC_RS0125820 | -
PGPP160: phosphatidylglycerol phosphate phosphatase (n-C16:0) | H2O + Phosphatidylglycerophosphate (dihexadecanoyl, n-C16:0) => Phosphatidylglycerol (dihexadecanoyl, n-C16:0) + phosphate | cytosol | 3.1.3.27 | (WP_000154044.1 or IQC_RS0111550) or IQC_RS0114670 | -
PSSA160: Phosphatidylserine syntase (n-C16:0) | CDP-1,2-dihexadecanoylglycerol + L-serine => CMP + H+ + phosphatidylserine (dihexadecanoyl, n-C16:0) | cytosol | 2.7.8.8 | IQC_RS0117180 | -
PSD160: Phosphatidylserine decarboxylase (n-C16:0) | H+ + phosphatidylserine (dihexadecanoyl, n-C16:0) => CO2 + phosphatidylethanolamine (dihexadecanoyl, n-C16:0) | cytosol | 4.1.1.65 | IQC_RS0112730 | -
AGPAT160: 1-hexadecanoyl-sn-glycerol 3-phosphate O-acyltransferase (n-C16:0) | 1-hexadecanoyl-sn-glycerol 3-phosphate + Palmitoyl-ACP (n-C16:0ACP) => acyl carrier protein + 1,2-dihexadecanoyl-sn-glycerol 3-phosphate | cytosol | 2.3.1.51 | IQC_RS0101505 or WP_000965703.1 | -
LPLIPAL1A160: Lysophospholipase L1 (2-acylglycerophosphotidate, n-C16:0) | 1-hexadecanoyl-sn-glycerol 3-phosphate + H2O => Glycerol 3-phosphate + H+ + Hexadecanoate (n-C16:0) | cytosol | 3.1.1.5 | IQC_RS0100590 or WP_000487654.1 | -
G3PAT161: glycerol-3-phosphate acyltransferase (C16:1) | Glycerol 3-phosphate + cis-hexadec-9-enoyl-[acyl-carrier protein] (n-C16:1) => 1-hexadec-9-enoyl-sn-glycerol 3-phosphate + acyl carrier protein | cytosol | 2.3.1.15 | (IQC_RS0100270 or WP_001272796.1) or (IQC_RS0109095 and IQC_RS0119220) | -
AGPAT161: 1-hexadec-7-enoyl-sn-glycerol 3-phosphate O-acyltransferase (n-C16:1) | 1-hexadec-9-enoyl-sn-glycerol 3-phosphate + cis-hexadec-9-enoyl-[acyl-carrier protein] (n-C16:1) => acyl carrier protein + 1,2-dihexadec-9-enoyl-sn-glycerol 3-phosphate | cytosol | 2.3.1.51 | WP_000965703.1 or IQC_RS0101505 | -
DASYN161: CDP-diacylglycerol synthetase (n-C16:1) | CTP + H+ + 1,2-dihexadec-9-enoyl-sn-glycerol 3-phosphate => CDP-1,2-dihexadec-9-enoylglycerol + Diphosphate | cytosol | 2.7.7.41 | IQC_RS0125815 or WP_000922446.1 or IQC_RS0103285 | -
CDAPPA161: CDP-Diacylglycerol pyrophostatase (n-C16:1) | CDP-1,2-dihexadec-9-enoylglycerol + H2O => CMP + 2 H+ + 1,2-dihexadec-9-enoyl-sn-glycerol 3-phosphate | cytosol | 3.6.1.26 | WP_000708998.1 or IQC_RS0122150 | -
PGSA161: Phosphatidylglycerol synthase (n-C16:1) | CDP-1,2-dihexadec-9-enoylglycerol + Glycerol 3-phosphate => CMP + H+ + Phosphatidylglycerophosphate (dihexadec-9-enoyl, n-C16:1) | cytosol | 2.7.8.5 | IQC_RS0125820 or WP_001160187.1 or IQC_RS0114050 | -
PGPP161: phosphatidylglycerol phosphate phosphatase (n-C16:1) | H2O + Phosphatidylglycerophosphate (dihexadec-9-enoyl, n-C16:1) => Phosphatidylglycerol (dihexadec-9-enoyl, n-C16:1) + phosphate | cytosol | 3.1.3.27 | (IQC_RS0111550 or WP_000154044.1) or IQC_RS0114670 | -
PSSA161: Phosphatidylserine syntase (n-C16:1) | CDP-1,2-dihexadec-9-enoylglycerol + L-serine => CMP + H+ + phosphatidylserine (dihexadec-9-enoyl, n-C16:1) | cytosol | 2.7.8.8 | IQC_RS0117180 | -
PSD161: Phosphatidylserine decarboxylase (n-C16:1) | H+ + phosphatidylserine (dihexadec-9-enoyl, n-C16:1) => CO2 + phosphatidylethanolamine (dihexadec-9enoyl, n-C16:1) | cytosol | 4.1.1.65 | IQC_RS0112730 | -
LPLIPAL1A161: Lysophospholipase L1 (2-acylglycerophosphotidate, n-C16:1) | 1-hexadec-9-enoyl-sn-glycerol 3-phosphate + H2O => Glycerol 3-phosphate + H+ + Hexadecenoate (n-C16:1) | cytosol | 3.1.1.5 | IQC_RS0100590 or WP_000487654.1 | -
G3PAT180: glycerol-3-phosphate acyltransferase (C18:0) | Glycerol 3-phosphate + Octadecanoyl-ACP (n-C18:0ACP) => 1-octadecanoyl-sn-glycerol 3-phosphate + acyl carrier protein | cytosol | 2.3.1.15 | (IQC_RS0100270 or WP_001272796.1) or (IQC_RS0119220 and IQC_RS0109095) | -
ACOAAGPAT180: stearoyl-1-acylglycerol-3-phosphate O-acyltransferase | 1-octadecanoyl-sn-glycerol 3-phosphate + Stearoyl-CoA (n-C18:0CoA) => CoA + 1,2-dioctadecanoyl-sn-glycerol 3-phosphate | cytosol | 2.3.1.51 | WP_000965703.1 or IQC_RS0101505 | -
DASYN180: CDP-diacylglycerol synthetase (n-C18:0) | CTP + H+ + 1,2-dioctadecanoyl-sn-glycerol 3-phosphate => CDP-1,2-dioctadecanoylglycerol + Diphosphate | cytosol | 2.7.7.41 | WP_000922446.1 or IQC_RS0103285 or IQC_RS0125815 | -
CDAPPA180: CDP-Diacylglycerol pyrophostatase (n-C18:0) | CDP-1,2-dioctadecanoylglycerol + H2O => CMP + 2 H+ + 1,2-dioctadecanoyl-sn-glycerol 3-phosphate | cytosol | 3.6.1.26 | IQC_RS0122150 or WP_000708998.1 | -
PGSA180: Phosphatidylglycerol synthase (n-C18:0) | CDP-1,2-dioctadecanoylglycerol + Glycerol 3-phosphate => CMP + H+ + Phosphatidylglycerophosphate (dioctadecanoyl, n-C18:0) | cytosol | 2.7.8.5 | IQC_RS0125820 or IQC_RS0114050 or WP_001160187.1 | -
PGPP180: phosphatidylglycerol phosphate phosphatase (n-C18:0) | H2O + Phosphatidylglycerophosphate (dioctadecanoyl, n-C18:0) => Phosphatidylglycerol (dioctadecanoyl, n-C18:0) + phosphate | cytosol | 3.1.3.27 | (IQC_RS0111550 or WP_000154044.1) or IQC_RS0114670 | -
PSSA180: Phosphatidylserine syntase (n-C18:0) | CDP-1,2-dioctadecanoylglycerol + L-serine => CMP + H+ + phosphatidylserine (dioctadecanoyl, n-C18:0) | cytosol | 2.7.8.8 | IQC_RS0117180 | -
PSD180: Phosphatidylserine decarboxylase (n-C18:0) | H+ + phosphatidylserine (dioctadecanoyl, n-C18:0) => CO2 + phosphatidylethanolamine (dioctadecanoyl, n-C18:0) | cytosol | 4.1.1.65 | IQC_RS0112730 | -
AGPAT180: 1-octadecanoyl-sn-glycerol 3-phosphate O-acyltransferase (n-C18:0) | 1-octadecanoyl-sn-glycerol 3-phosphate + Octadecanoyl-ACP (n-C18:0ACP) => acyl carrier protein + 1,2-dioctadecanoyl-sn-glycerol 3-phosphate | cytosol | 2.3.1.51 | IQC_RS0101505 or WP_000965703.1 | -
LPLIPAL1A180: Lysophospholipase L1 (2-acylglycerophosphotidate, n-C18:0) | 1-octadecanoyl-sn-glycerol 3-phosphate + H2O => Glycerol 3-phosphate + H+ + octadecanoate (n-C18:0) | cytosol | 3.1.1.5 | WP_000487654.1 or IQC_RS0100590 | -
G3PAT181: glycerol-3-phosphate acyltransferase (C18:1) | Glycerol 3-phosphate + cis-octadec-11-enoyl-[acyl-carrier protein] (n-C18:1) => 1-octadec-11-enoyl-sn-glycerol 3-phosphate + acyl carrier protein | cytosol | 2.3.1.15 | (IQC_RS0100270 or WP_001272796.1) or (IQC_RS0119220 and IQC_RS0109095) | -
AGPAT181: 1-octadec-7-enoyl-sn-glycerol 3-phosphate O-acyltransferase (n-C18:1) | 1-octadec-11-enoyl-sn-glycerol 3-phosphate + cis-octadec-11-enoyl-[acyl-carrier protein] (n-C18:1) => acyl carrier protein + 1,2-dioctadec-11-enoyl-sn-glycerol 3-phosphate | cytosol | 2.3.1.51 | WP_000965703.1 or IQC_RS0101505 | -
DASYN181: CDP-diacylglycerol synthetase (n-C18:1) | CTP + H+ + 1,2-dioctadec-11-enoyl-sn-glycerol 3-phosphate => CDP-1,2-dioctadec-11-enoylglycerol + Diphosphate | cytosol | 2.7.7.41 | WP_000922446.1 or IQC_RS0103285 or IQC_RS0125815 | -
CDAPPA181: CDP-Diacylglycerol pyrophostatase (n-C18:1) | CDP-1,2-dioctadec-11-enoylglycerol + H2O => CMP + 2 H+ + 1,2-dioctadec-11-enoyl-sn-glycerol 3-phosphate | cytosol | 3.6.1.26 | IQC_RS0122150 or WP_000708998.1 | -
PGSA181: Phosphatidylglycerol synthase (n-C18:1) | CDP-1,2-dioctadec-11-enoylglycerol + Glycerol 3-phosphate => CMP + H+ + Phosphatidylglycerophosphate (dioctadec-11-enoyl, n-C18:1) | cytosol | 2.7.8.5 | IQC_RS0114050 or WP_001160187.1 or IQC_RS0125820 | -
PGPP181: phosphatidylglycerol phosphate phosphatase (n-C18:1) | H2O + Phosphatidylglycerophosphate (dioctadec-11-enoyl, n-C18:1) => Phosphatidylglycerol (dioctadec-11-enoyl, n-C18:1) + phosphate | cytosol | 3.1.3.27 | (IQC_RS0111550 or WP_000154044.1) or IQC_RS0114670 | -
PSSA181: Phosphatidylserine syntase (n-C18:1) | CDP-1,2-dioctadec-11-enoylglycerol + L-serine => CMP + H+ + phosphatidylserine (dioctadec-11-enoyl, n-C18:1) | cytosol | 2.7.8.8 | IQC_RS0117180 | -
PSD181: Phosphatidylserine decarboxylase (n-C18:1) | H+ + phosphatidylserine (dioctadec-11-enoyl, n-C18:1) => CO2 + phosphatidylethanolamine (dioctadec-11-enoyl, n-C18:1) | cytosol | 4.1.1.65 | IQC_RS0112730 | -
LPLIPAL1A181: Lysophospholipase L1 (2-acylglycerophosphotidate, n-C18:1) | 1-octadec-11-enoyl-sn-glycerol 3-phosphate + H2O => Glycerol 3-phosphate + H+ + octadecenoate (n-C18:1) | cytosol | 3.1.1.5 | IQC_RS0100590 or WP_000487654.1 | -
G3PATAI15: anteisopentadecanoyl-glycerol-3-phosphate O-acyltransferase | fa4coa,Anteiso-C15:0 CoA Anteisopentadecanoyl-CoA + Glycerol 3-phosphate + H+ => 1-anteisopentadecanoyl-sn-glycerol 3-phosphate (12-methyl-tetradecanoyl, anteiso-C15) + CoA | cytosol | 2.3.1.15 | (IQC_RS0100270 or WP_001272796.1) or (IQC_RS0119220 and IQC_RS0109095) | -
ACOAAGPATAI15: anteisopentadecanoyl-1-acylglycerol-3-phosphate O-acyltransferase | 1-anteisopentadecanoyl-sn-glycerol 3-phosphate (12-methyl-tetradecanoyl, anteiso-C15) + fa4coa,Anteiso-C15:0 CoA Anteisopentadecanoyl-CoA => CoA + H+ + 1,2-dianteisopentadecanoyl-sn-glycerol 3-phosphate (12-methyl-tetradecanoyl, anteiso-C15) | cytosol | 2.3.1.51 | IQC_RS0101505 or WP_000965703.1 | -
DASYNAI15: anteisopentadecanoyl-phosphatidate cytidylyltransferase | CTP + H+ + 1,2-dianteisopentadecanoyl-sn-glycerol 3-phosphate (12-methyl-tetradecanoyl, anteiso-C15) => CDP-1,2-dianteisopentadecanoylglycerol (12-methyl-tetradecanoyl, anteiso-C15) + Diphosphate | cytosol | 2.7.7.41 | IQC_RS0103285 or WP_000922446.1 or IQC_RS0125815 | -
PGSAAI15: anteisopentadecanoyl-CDPdiacylglycerolsn-glycerol-3-phosphate 3-phosphatidyltransferase | CDP-1,2-dianteisopentadecanoylglycerol (12-methyl-tetradecanoyl, anteiso-C15) + Glycerol 3-phosphate => CMP + H+ + Phosphatidylglycerophosphate (12-methyl-tetradecanoyl, anteiso-C15) | cytosol | 2.7.8.5 | WP_001160187.1 or IQC_RS0114050 or IQC_RS0125820 | -
PGPPAI15: anteisopentadecanoyl-Phosphatidylglycerophosphate phosphohydrolase | H2O + Phosphatidylglycerophosphate (12-methyl-tetradecanoyl, anteiso-C15) => Phosphatidylglycerol (12-methyl-tetradecanoyl, anteiso-C15) + phosphate | cytosol | 3.1.3.27 | (IQC_RS0111550 or WP_000154044.1) or IQC_RS0114670 | -
PSSAAI15: anteisopentadecanoyl-CDPdiacylglycerol-serine O-phosphatidyltransferase | CDP-1,2-dianteisopentadecanoylglycerol (12-methyl-tetradecanoyl, anteiso-C15) + L-serine => CMP + H+ + Phosphatidylserine (12-methyl-tetradecanoyl, anteiso-C15) | cytosol | 2.7.8.8 | IQC_RS0117180 | -
PSDAI15: anteisopentadecanoyl-phosphatidylserine decarboxylase | H+ + Phosphatidylserine (12-methyl-tetradecanoyl, anteiso-C15) => CO2 + Phosphatidylethanolamine (12-methyl-tetradecanoyl, anteiso-C15) | cytosol | 4.1.1.65 | IQC_RS0112730 | -
G3PATAI17: anteisoheptadecanoyl-glycerol-3-phosphate O-acyltransferase | fa12coa,Anteiso-C17:0 CoA Anteisoheptadecanoyl-CoA + Glycerol 3-phosphate => 1-anteisoheptadecanoyl-sn-glycerol 3-phosphate (14-methyl-hexadecanoyl, anteiso-C17) + CoA | cytosol | 2.3.1.15 | (WP_001272796.1 or IQC_RS0100270) or (IQC_RS0109095 and IQC_RS0119220) | -
ACOAAGPATAI17: anteisoheptadecanoyl-1-acylglycerol-3-phosphate O-acyltransferase | 1-anteisoheptadecanoyl-sn-glycerol 3-phosphate (14-methyl-hexadecanoyl, anteiso-C17) + fa12coa,Anteiso-C17:0 CoA Anteisoheptadecanoyl-CoA => CoA + 1,2-dianteisoheptadecanoyl-sn-glycerol 3-phosphate (14-methyl-hexadecanoyl, anteiso-C17) | cytosol | 2.3.1.51 | IQC_RS0101505 or WP_000965703.1 | -
DASYNAI17: anteisoheptadecanoyl-phosphatidate cytidylyltransferase | CTP + H+ + 1,2-dianteisoheptadecanoyl-sn-glycerol 3-phosphate (14-methyl-hexadecanoyl, anteiso-C17) => CDP-1,2-dianteisoheptadecanoylglycerol (14-methyl-hexadecanoyl, anteiso-C17) + Diphosphate | cytosol | 2.7.7.41 | WP_000922446.1 or IQC_RS0103285 or IQC_RS0125815 | -
PGSAAI17: anteisoheptadecanoyl-CDPdiacylglycerolsn-glycerol-3-phosphate 3-phosphatidyltransferase | CDP-1,2-dianteisoheptadecanoylglycerol (14-methyl-hexadecanoyl, anteiso-C17) + Glycerol 3-phosphate => CMP + H+ + Phosphatidylglycerophosphate (14-methyl-hexadecanoyl, anteiso-C17) | cytosol | 2.7.8.5 | IQC_RS0125820 or WP_001160187.1 or IQC_RS0114050 | -
PGPPAI17: anteisoheptadecanoyl-Phosphatidylglycerophosphate phosphohydrolase | H2O + Phosphatidylglycerophosphate (14-methyl-hexadecanoyl, anteiso-C17) => Phosphatidylglycerol (14-methyl-hexadecanoyl, anteiso-C17) + phosphate | cytosol | 3.1.3.27 | (IQC_RS0111550 or WP_000154044.1) or IQC_RS0114670 | -
PSSAAI17: anteisoheptadecanoyl-CDPdiacylglycerol-serine O-phosphatidyltransferase | CDP-1,2-dianteisoheptadecanoylglycerol (14-methyl-hexadecanoyl, anteiso-C17) + L-serine => CMP + H+ + Phosphatidylserine (14-methyl-hexadecanoyl, anteiso-C17) | cytosol | 2.7.8.8 | IQC_RS0117180 | -